One subsystem of EColiGenomeScale (ECGS) (anicetdji/metabolic-modelling), a genome-scale metabolic model of an organism or community that the file does not name: 15 reactions.
The model file names no subsystems; reactions are grouped by the subsystem or pathway that their identifiers have in BiGG, VMH, KEGG or MetaCyc, so a group may be only a fragment of its pathway.

reaction | equation | compartment | EC | gene rule | PMID
4-(2-Aminoethyl)-1,2-benzenediol:oxygen oxidoreductase(deaminating)(flavin-containing) | Dopamine + H2O + O2 → 3,4-Dihydroxyphenylacetaldehyde + Hydrogenperoxide + Ammonium | periplasm | 1.4.3.21, 1.4.3.4, 1.4.9.2 | - | -
Allantoinase | Allantoin + H2O → Allantoate + H+ | cytosol | 3.5.2.5 | - | -
Carbamate kinase | ATP + CO2 + Ammonium ⇌ ADP + Carbamoylphosphate + 2 H+ | cytosol | 2.7.2.2 | - | -
Cyanate aminohydrolase | Cyanate + 3 H+ + Bicarbonate → 2 CO2 + Ammonium | cytosol | 4.2.1.104 | - | -
NADH:flavorubredoxin oxidoreductase | H+ + Nicotinamideadeninedinucleotide-reduced + 2 Nitricoxide → H2O + Nitrousoxide + Nicotinamideadeninedinucleotide | cytosol | 1.7.1.14 | - | -
Nitrate reductase (Ubiquinol-8) | Ubiquinol-8 [cytosol] + Nitrate [periplasm] → Ubiquinone-8 [cytosol] + H2O [periplasm] + Nitrite [periplasm] | several | - | - | -
Nitrite Reductase (Ubiquinole-8, periplasm) | 3 Ubiquinol-8 [cytosol] + 2 H+ [periplasm] + Nitrite [periplasm] → 3 Ubiquinone-8 [cytosol] + 2 H2O [periplasm] + Ammonium [periplasm] | several | - | - | -
Nitrite Reductase (Menaquinole-8, periplasm) | 3 Menaquinol8 [cytosol] + 2 H+ [periplasm] + Nitrite [periplasm] → 3 Menaquinone8 [cytosol] + 2 H2O [periplasm] + Ammonium [periplasm] | several | - | - | -
Nitrate reductase (Menaquinol-8) | Menaquinol8 [cytosol] + Nitrate [periplasm] → Menaquinone8 [cytosol] + H2O [periplasm] + Nitrite [periplasm] | several | 1.7.99.4 | - | -
Nitric oxide dioxygenase | Nicotinamideadeninedinucleotide-reduced + 2 Nitricoxide + 2 O2 → H+ + Nicotinamideadeninedinucleotide + 2 Nitrate | cytosol | 1.14.12.17 | - | -
Nitric oxide dioxygenase | Nicotinamideadeninedinucleotidephosphate-reduced + 2 Nitricoxide + 2 O2 → H+ + Nicotinamideadeninedinucleotidephosphate + 2 Nitrate | cytosol | 1.14.12.17 | - | -
Oxamate transcarbamoylase | Oxalureate + Phosphate → Carbamoylphosphate + Oxamate | cytosol | 2.1.3.5 | - | -
Phenethylamine oxidase | H2O + O2 + Phenethylamine → Hydrogenperoxide + Ammonium + Phenylacetaldehyde | periplasm | 1.4.3.21, 1.4.3.22, 1.4.3.4 | - | -
Tyramine:oxygen oxidoreductase(deaminating)(flavin-containing) | H2O + O2 + Tyramine → 4-Hydroxyphenylacetaldehyde + Hydrogenperoxide + Ammonium | periplasm | 1.4.3.21, 1.4.3.22, 1.4.3.4 | - | -
Ureidoglycolate hydrolase | 2 H+ + H2O + (-)-Ureidoglycolate → CO2 + Glyoxylate + 2 Ammonium | cytosol | 3.5.1.116, 3.5.3.19 | - | -

Subsystem: Nitrogen metabolism